Squalene and cholesterol synthesis in Streptococcus agalactiae CCUG 37741
Subsystem of AGORA2 Streptococcus agalactiae CCUG 37741, a genome-scale metabolic model of Streptococcus agalactiae CCUG 37741, version 2.01. It holds 7 reactions and 14 genes.

reaction | equation | compartment | EC | gene rule | PMID
(2E,6E)-farnesyl-diphosphate diphosphate-lyase(alpha-farnesene-forming) | Farnesyl diphosphate <-> alpha-Farnesene + Diphosphate | cytosol | - | SAG0064_RS120590 or WP_001269904.1 | -
Hydroxymethylglutaryl CoA reductase (ir) | 2 H+ + Hydroxymethylglutaryl-CoA + 2 NADH -> CoA + (R)-mevalonate + 2 NAD+ | cytosol | 1.1.1.88 | SAG0064_RS111895 | -
Mevalonate Kinase (ATP) Cytosol | ATP + (R)-mevalonate -> (R)-5-phosphonatomevalonate(3-) + ADP + H+ | cytosol | - | (WP_000659719.1 or SAG0064_RS111850) or (WP_000164273.1 or SAG0064_RS113710) | -
Phosphomevalonate Kinase, Cytosol | (R)-5-phosphonatomevalonate(3-) + ATP -> (R)-5-Diphosphomevalonate + ADP | cytosol | - | SAG0064_RS111860 or WP_000241525.1 | -
Diphosphomevalonate Decarboxylase, Cytosol | (R)-5-Diphosphomevalonate + ATP -> ADP + CO2 + Isopentenyl diphosphate + phosphate | cytosol | - | WP_000348821.1 or SAG0064_RS111855 | -
Isopentenyl-Diphosphate D-Isomerase | Isopentenyl diphosphate <-> Dimethylallyl diphosphate | cytosol | 5.3.3.2 | SAG0064_RS111865 | -
Hydroxymethylglutaryl CoA synthase | CoA + H+ + Hydroxymethylglutaryl-CoA <-> Acetoacetyl-CoA + Acetyl-CoA + H2O | cytosol | 2.3.3.10 | WP_001244946.1 or SAG0064_RS111900 | -